326522.8 (emmamglass/ProbioticsAndWomensHealth): Monoterpenoid biosynthesis
Organism: Neisseria animaloris
3 reactions and 1 gene.
The model file names no subsystems; reactions are grouped by the subsystem or pathway that their identifiers have in BiGG, VMH, KEGG or MetaCyc, so a group may be only a fragment of its pathway.

1. (-)-Limonene,NADPH:oxygen oxidoreductase (6-hydroxylating) (rxn01786_c), EC 1.14.13.48
   Limonene + NADPH + O2 + H+ => (-)-trans-Carveol + H2O + NADP  (cytosol)
   Genes: ag:AAC25032

2. Carveol Dehydrogenase (rxn19263_c), EC 1.1.1.243
   NADP + (-)-trans-Carveol <=> Carvol + NADPH + H+  (cytosol)
   Genes: ag:AAC25032

3. (-)-Limonene,NADPH:oxygen oxidoreductase (7-hydroxylating) (rxn01788_c), EC 1.14.13.49
   NADPH + O2 + H+ + Limonene => Perillyl alcohol + H2O + NADP  (cytosol)
   Genes: ag:AAC25032